One subsystem of bin18.mdl (vicru93/Community-scale-metabolic-modelling-in-AD), a genome-scale metabolic model of an organism or community that the file does not name: 20 reactions and 34 genes.
The model file names no subsystems; reactions are grouped by the subsystem or pathway that their identifiers have in BiGG, VMH, KEGG or MetaCyc, so a group may be only a fragment of its pathway.

1. Lead (Pb+2) ABC transporter
   H2O [cytosol] + ATP [cytosol] + Pb [cytosol] -> ADP [cytosol] + Phosphate [cytosol] + H+ [cytosol] + Pb [extracellular space]
   Genes: bin18.fa_assembly.RAST.CDS.1053 and bin18.fa_assembly.RAST.CDS.1696 and bin18.fa_assembly.RAST.CDS.1055 and bin18.fa_assembly.RAST.CDS.1912

2. phosphate ABC transporter permease protein
   PPi [cytosol] + H+ [cytosol] -> PPi [extracellular space] + H+ [extracellular space]
   Genes: bin18.fa_assembly.RAST.CDS.2222 and bin18.fa_assembly.RAST.CDS.2222_mRNA

3. Copper transport via ABC system
   H2O [cytosol] + ATP [cytosol] + Cu2+ [extracellular space] -> ADP [cytosol] + Phosphate [cytosol] + Cu2+ [cytosol] + H+ [cytosol]
   Genes: bin18.fa_assembly.RAST.CDS.1053 and bin18.fa_assembly.RAST.CDS.1696 and bin18.fa_assembly.RAST.CDS.1055 and bin18.fa_assembly.RAST.CDS.1912

4. phosphate-transporting ATPase, EC 3.6.3.27, 7.3.2.1
   H2O [cytosol] + ATP [cytosol] + Phosphate [extracellular space] -> ADP [cytosol] + 2 Phosphate [cytosol] + H+ [cytosol]
   Genes: bin18.fa_assembly.RAST.CDS.2022_mRNA and bin18.fa_assembly.RAST.CDS.2018_mRNA and bin18.fa_assembly.RAST.CDS.2020 and bin18.fa_assembly.RAST.CDS.2022 and bin18.fa_assembly.RAST.CDS.2019 and bin18.fa_assembly.RAST.CDS.2018 and bin18.fa_assembly.RAST.CDS.2021_mRNA and bin18.fa_assembly.RAST.CDS.2019_mRNA and bin18.fa_assembly.RAST.CDS.2020_mRNA and bin18.fa_assembly.RAST.CDS.2021

5. zinc transport via ABC system, EC 3.A.1.15.-, 7.2.2.s
   H2O [cytosol] + ATP [cytosol] + Zn2+ [extracellular space] -> ADP [cytosol] + Phosphate [cytosol] + Zn2+ [cytosol] + H+ [cytosol]
   Genes: bin18.fa_assembly.RAST.CDS.2042 and bin18.fa_assembly.RAST.CDS.2043_mRNA and bin18.fa_assembly.RAST.CDS.2041_mRNA and bin18.fa_assembly.RAST.CDS.2043 and bin18.fa_assembly.RAST.CDS.2041 and bin18.fa_assembly.RAST.CDS.2042_mRNA

6. formate transport in via proton symport
   Formate [extracellular space] + H+ [extracellular space] <-> Formate [cytosol] + H+ [cytosol]
   Genes: bin18.fa_assembly.RAST.CDS.1257 and bin18.fa_assembly.RAST.CDS.1257_mRNA

7. sul00010_c
   Formate [cytosol] + 3 H+ [cytosol] + 2 Cytochrome c3+ [cytosol] -> CO2 [cytosol] + H+ [extracellular space] + 2 Cytochrome c2+ [cytosol]
   Genes: bin18.fa_assembly.RAST.CDS.1256 and bin18.fa_assembly.RAST.CDS.1256_mRNA

8. sulfate transport in via proton symport, EC 2.A.53.-.-
   Sulfate [extracellular space] + H+ [extracellular space] <-> Sulfate [cytosol] + H+ [cytosol]
   Genes: bin18.fa_assembly.RAST.CDS.1135 and bin18.fa_assembly.RAST.CDS.1135_mRNA and bin18.fa_assembly.RAST.CDS.1689_mRNA and bin18.fa_assembly.RAST.CDS.1689

9. Biotin ABC transporter
   H2O [cytosol] + ATP [cytosol] + BIOT [extracellular space] -> ADP [cytosol] + Phosphate [cytosol] + H+ [cytosol] + BIOT [cytosol]
   Genes: bin18.fa_assembly.RAST.CDS.89_mRNA and bin18.fa_assembly.RAST.CDS.89

10. chloride (Cl-1) transport via diffusion (extracellular to periplasm)
   Cl- [extracellular space] <-> Cl- [cytosol]
   Genes: bin18.fa_assembly.RAST.CDS.262 and bin18.fa_assembly.RAST.CDS.262_mRNA

11. Tetrathionate transport in via proton symport
   H+ [extracellular space] + Tetrathionate [extracellular space] <-> H+ [cytosol] + Tetrathionate [cytosol]

12. Nitrogen exchange, diffusion
   N2 [extracellular space] -> N2 [cytosol]

13. Methane Transport
   Methane [extracellular space] <-> Methane [cytosol]

14. ATP phosphohydrolase (ferric-ion-transporting), EC 3.6.3.30
   H2O [cytosol] + ATP [cytosol] + fe3 [extracellular space] -> ADP [cytosol] + Phosphate [cytosol] + H+ [cytosol] + fe3 [cytosol]

15. D-lactate transport via proton symport (periplasm)
   H+ [extracellular space] + D-Lactate [extracellular space] <-> H+ [cytosol] + D-Lactate [cytosol]

16. AMP transport in/out via proton symport
   AMP [extracellular space] + H+ [extracellular space] -> AMP [cytosol] + H+ [cytosol]

17. chorismate transport in/out via proton symport
   H+ [extracellular space] + Chorismate [extracellular space] -> H+ [cytosol] + Chorismate [cytosol]

18. monosaccharide-transporting ATPase, EC 3.6.3.17
   H2O [cytosol] + ATP [cytosol] + D-Ribose [extracellular space] -> ADP [cytosol] + Phosphate [cytosol] + H+ [cytosol] + D-Ribose [cytosol]

19. folate transport via proton simport
   H+ [extracellular space] + Folate [extracellular space] -> Folate [cytosol] + H+ [cytosol]

20. GMP transport via proton symport
   H+ [extracellular space] + GMP [extracellular space] -> H+ [cytosol] + GMP [cytosol]

Genes: bin18.fa_assembly.RAST.CDS.1053, bin18.fa_assembly.RAST.CDS.1696, bin18.fa_assembly.RAST.CDS.1055, bin18.fa_assembly.RAST.CDS.1912, bin18.fa_assembly.RAST.CDS.2222, bin18.fa_assembly.RAST.CDS.2222_mRNA, bin18.fa_assembly.RAST.CDS.2022_mRNA, bin18.fa_assembly.RAST.CDS.2018_mRNA, bin18.fa_assembly.RAST.CDS.2020, bin18.fa_assembly.RAST.CDS.2022, bin18.fa_assembly.RAST.CDS.2019, bin18.fa_assembly.RAST.CDS.2018, bin18.fa_assembly.RAST.CDS.2021_mRNA, bin18.fa_assembly.RAST.CDS.2019_mRNA, bin18.fa_assembly.RAST.CDS.2020_mRNA, bin18.fa_assembly.RAST.CDS.2021, bin18.fa_assembly.RAST.CDS.2042, bin18.fa_assembly.RAST.CDS.2043_mRNA, bin18.fa_assembly.RAST.CDS.2041_mRNA, bin18.fa_assembly.RAST.CDS.2043, bin18.fa_assembly.RAST.CDS.2041, bin18.fa_assembly.RAST.CDS.2042_mRNA, bin18.fa_assembly.RAST.CDS.1257, bin18.fa_assembly.RAST.CDS.1257_mRNA, bin18.fa_assembly.RAST.CDS.1135, bin18.fa_assembly.RAST.CDS.1135_mRNA, bin18.fa_assembly.RAST.CDS.1689_mRNA, bin18.fa_assembly.RAST.CDS.1689, bin18.fa_assembly.RAST.CDS.89_mRNA, bin18.fa_assembly.RAST.CDS.89, bin18.fa_assembly.RAST.CDS.262, bin18.fa_assembly.RAST.CDS.262_mRNA, bin18.fa_assembly.RAST.CDS.1256, bin18.fa_assembly.RAST.CDS.1256_mRNA

Subsystem: Transport